One subsystem of 1807752.0 (lanl/friendlyNets), a genome-scale metabolic model of Bacteroidales bacterium H4: 17 reactions and 10 genes.
The model file names no subsystems; reactions are grouped by the subsystem or pathway that their identifiers have in BiGG, VMH, KEGG or MetaCyc, so a group may be only a fragment of its pathway.

1. (3R)-3-Hydroxybutanoyl-[acyl-carrier-protein] hydro-lyase, EC 2.3.1.85, 2.3.1.86, 4.2.1.58
   (R)-3-Hydroxyoctanoyl-[acyl-carrier protein] <-> (2E)-Octenoyl-[acp] + H2O  (cytosol)
   Genes: MDA3821339.1 or MDA3822730.1

2. (3R)-3-Hydroxybutanoyl-[acyl-carrier-protein] hydro-lyase, EC 4.2.1.58
   (R)-3-Hydroxybutanoyl-[acyl-carrier protein] <-> But-2-enoyl-[acyl-carrier protein] + H2O  (cytosol)
   Genes: MDA3821339.1 or MDA3822730.1

3. (3R)-3-Hydroxybutanoyl-[acyl-carrier-protein] hydro-lyase, EC 2.3.1.85, 2.3.1.86, 4.2.1.58
   D-3-Hydroxyhexanoyl-[acp] <-> (2E)-Hexenoyl-[acp] + H2O  (cytosol)
   Genes: MDA3821339.1 or MDA3822730.1

4. Palmitate:CoA ligase (AMP-forming), EC 6.2.1.3
   ATP + CoA + Palmitate -> Palmitoyl-CoA + PPi + AMP + H+  (cytosol)
   Genes: MDA3822228.1 or MDA3822925.1 or MDA3821412.1

5. (3R)-3-Hydroxybutanoyl-[acyl-carrier-protein] hydro-lyase, EC 2.3.1.85, 2.3.1.86, 4.2.1.58
   D-3-Hydroxydodecanoyl-[acp] <-> (2E)-Dodecenoyl-[acp] + H2O  (cytosol)
   Genes: MDA3821339.1 or MDA3822730.1

6. Acetyl-CoA:carbon-dioxide ligase (ADP-forming), EC 6.4.1.2
   ATP + Acetyl-CoA + H2CO3 -> ADP + Phosphate + H+ + Malonyl-CoA  (cytosol)
   Genes: MDA3823136.1 or MDA3823438.1 or MDA3823136.1 or MDA3823438.1

7. Malonyl-CoA:[acyl-carrier-protein] S-malonyltransferase, EC 2.3.1.39, 2.3.1.85, 2.3.1.86
   H+ + Malonyl-CoA + ACP -> CoA + Malonyl-acyl-carrierprotein-  (cytosol)

8. butyryl-[acyl-carrier protein]:malonyl-[acyl-carrier-protein] C-acyltransferase (decarboxylating), EC 2.3.1.179, 2.3.1.180, 2.3.1.41
   Butyryl-ACP + Malonyl-acyl-carrierprotein- -> 3-Oxohexanoyl-[acp] + CO2 + ACP  (cytosol)
   Genes: MDA3823424.1

9. hexanoyl-[acyl-carrier protein]:malonyl-[acyl-carrier-protein] C-acyltransferase (decarboxylating), EC 2.3.1.179, 2.3.1.180, 2.3.1.41
   Hexanoyl-ACP + H+ + Malonyl-acyl-carrierprotein- -> 3-oxooctanoyl-acp + CO2 + ACP  (cytosol)
   Genes: MDA3823424.1

10. FabH, EC 2.3.1.180
   Acetyl-CoA + Malonyl-acyl-carrierprotein- -> Acetoacetyl-ACP + CoA + CO2  (cytosol)
   Genes: MDA3821769.1 or MDA3822702.1

11. Decanoyl-[acyl-carrier protein]:malonyl-[acyl-carrier-protein] C-acyltransferase (decarboxylating), EC 2.3.1.179, 2.3.1.180, 2.3.1.41
   Decanoyl-ACP + Malonyl-acyl-carrierprotein- -> 3-oxododecanoyl-acp + CO2 + ACP  (cytosol)
   Genes: MDA3823424.1

12. dodecanoyl-[acyl-carrier-protein]:malonyl-[acyl-carrier-protein] C-acyltransferase (decarboxylating), EC 2.3.1.179, 2.3.1.180, 2.3.1.41
   Dodecanoyl-ACP + Malonyl-acyl-carrierprotein- -> 3-oxotetradecanoyl-acp + CO2 + ACP  (cytosol)
   Genes: MDA3823424.1

13. (3R)-3-Hydroxytetradecanoyl-[acyl-carrier-protein]:NADP+ oxidoreductase, EC 1.1.1.100, 2.3.1.85, 2.3.1.86
   NADPH + 3-oxotetradecanoyl-acp -> NADP + HMA  (cytosol)

14. Acyl-[acyl-carrier-protein]:malonyl-[acyl-carrier-protein] C-acyltransferase (decarboxylating), EC 2.3.1.179, 2.3.1.180, 2.3.1.41
   Acetyl-ACP + Malonyl-acyl-carrierprotein- -> CO2 + Acetoacetyl-ACP + ACP  (cytosol)
   Genes: MDA3823424.1

15. Tetradecanoyl-[acyl-carrier protein]:malonyl-[acyl-carrier-protein] C-acyltransferase (decarboxylating), EC 2.3.1.179, 2.3.1.180, 2.3.1.41
   Myristoyl-ACP + Malonyl-acyl-carrierprotein- -> 3-oxohexadecanoyl-acp + CO2 + ACP  (cytosol)
   Genes: MDA3823424.1

16. Octanoyl-[acyl-carrier protein]:malonyl-[acyl-carrier-protein] C-acyltransferase (decarboxylating), EC 2.3.1.179, 2.3.1.180, 2.3.1.41
   Octanoyl-ACP + Malonyl-acyl-carrierprotein- -> 3-oxodecanoyl-acp + CO2 + ACP  (cytosol)
   Genes: MDA3823424.1

17. (3R)-3-Hydroxypalmitoyl-[acyl-carrier-protein] hydro-lyase, EC 2.3.1.85, 2.3.1.86, 4.2.1.61
   R-3-hydroxypalmitoyl-acyl-carrierprotein- <-> (2E)-Hexadecenoyl-[acp] + H2O  (cytosol)
   Genes: MDA3821339.1 or MDA3822730.1

Subsystem: Fatty acid biosynthesis